AGORA2 Klebsiella pneumoniae subsp pneumoniae KPNIH5: Lysine metabolism
Organism: Klebsiella pneumoniae subsp pneumoniae KPNIH5
23 reactions and 31 genes.
Reactions are grouped by the subsystem they have in other AGORA2 strains.

reaction | equation | compartment | EC | gene rule | PMID
2OXOADOX: 2-oxodipate:lipoamide 2-oxidoreductase(decarboxylating and acceptor-succinylating) | 2-oxoadipate(2-) + Coenzyme A + Nicotinamide adenine dinucleotide -> Carbon dioxide + glutaryl-CoA(5-) + Nicotinamide adenine dinucleotide - reduced | cytoplasm | - | WP_004151782.1 | -
ACCOALYS2: Lysine biosynthesis AAA pathway 2/AcetylCoA to Lysine | N2-Acetyl-L-aminoadipyl-delta-phosphate + Nicotinamide adenine dinucleotide phosphate - reduced -> N2-Acetyl-L-aminoadipate semialdehyde + Nicotinamide adenine dinucleotide phosphate + hydrogenphosphate | cytoplasm | - | KPNIH5_RS20840 or KPNIH5_RS12360 or WP_002920570.1 or WP_002913227.1 or WP_002905425.1 | -
CELYSOR: N2-(D-1-carboxylethyl)-L-lysine:NADP+ oxidoreductase (L-lysine-forming) | Water + Lysopine + Nicotinamide adenine dinucleotide phosphate <-> proton + L-lysine + Nicotinamide adenine dinucleotide phosphate - reduced + Pyruvate | cytoplasm | - | KPNIH5_RS22670 or WP_002890227.1 | -
LYS6OR: L-Lysine:NAD+ 6-oxidoreductase (deaminating) | Water + L-lysine + Nicotinamide adenine dinucleotide <-> L-allysine + proton + Nicotinamide adenine dinucleotide - reduced + Ammonium | cytoplasm | - | KPNIH5_RS18965 | -
LYSAM: Lysine 2,3-aminomutase (EC 5.4.3.2) | L-lysine <-> (3S)-3,6-Diaminohexanoate | cytoplasm | 5.4.3.2 | KPNIH5_RS10640 | -
LYSDC: lysine decarboxylase | proton + L-lysine -> 1,5-Diaminopentane + Carbon dioxide | cytoplasm | 4.1.1.18 | WP_002916576.1 or KPNIH5_RS05835 or KPNIH5_RS11195 | -
DAPAT: Cadaverine aminotranferase | 1,5-Diaminopentane + 2-Oxoglutarate -> L-glutamate + Water + proton + Piperideine | cytoplasm | - | - | -
APTNAT: 5-aminopentanoate:2-oxoglutarate aminotransferase | 5-Aminopentanoate + 2-Oxoglutarate <-> L-glutamate + 5-Oxopentanoate | cytoplasm | 2.6.1.48 | - | -
SDPTA: succinyldiaminopimelate transaminase | 2-Oxoglutarate + N-Succinyl-LL-2,6-diaminoheptanedioate <-> L-glutamate + N-Succinyl-2-L-amino-6-oxoheptanedioate | cytoplasm | 2.6.1.17 | 1087444.3.1439_8.peg | -
OXPTNDH: glutarate-semialdehyde:NAD+ oxidoreductase | Water + Nicotinamide adenine dinucleotide + 5-Oxopentanoate <-> Glutarate + 2 proton + Nicotinamide adenine dinucleotide - reduced | cytoplasm | 1.2.1.20 | - | -
GLCOAS: glutaryl-CoA synthetase | ATP + Coenzyme A + Glutarate -> ADP + glutaryl-CoA(5-) + hydrogenphosphate | cytoplasm | 6.2.1.6 | - | -
PPRDNDH: Piperideine dehydrogenase | 2 Water + Nicotinamide adenine dinucleotide + Piperideine -> 5-Aminopentanoate + proton + Nicotinamide adenine dinucleotide - reduced | cytoplasm | 1.5.1 | - | -
LYSR: Lysine racemase | L-lysine <-> D-lysine | cytoplasm | - | KPNIH5_RS07940 or KPNIH5_RS25115 | -
DAHAM: D-2,6-Diaminohexanoic acid 5,6-aminomutase | D-lysine <-> 2,5-Diaminohexanoate | cytoplasm | - | WP_002889272.1 | -
4HTHDS: 4-hydroxy-tetrahydrodipicolinate synthase | L-Aspartate 4-semialdehyde + Pyruvate <-> 4-hydroxy-tetrahydrodipicolinate + Water + proton | cytoplasm | - | 1087444.3.1581.peg or 1087444.3.2008.peg or 1087444.3.3721.peg | -
4HTHDR: 4-hydroxy-tetrahydrodipicolinate reductase | 4-hydroxy-tetrahydrodipicolinate + proton + Nicotinamide adenine dinucleotide - reduced <-> Water + Nicotinamide adenine dinucleotide + 2,3,4,5-Tetrahydrodipicolinate | cytoplasm | - | 1087444.3.1150.peg | -
THDPS: tetrahydrodipicolinate succinylase | Water + Succinyl-CoA + 2,3,4,5-Tetrahydrodipicolinate -> Coenzyme A + N-Succinyl-2-L-amino-6-oxoheptanedioate | cytoplasm | 2.3.1.117 | 1087444.3.3358.peg | -
DAPDA: N-acetyl-L,L-diaminopimelate deacetylase | Water + N6-Acetyl-LL-2,6-diaminoheptanedioate <-> LL-2,6-Diaminoheptanedioate + Acetate | cytoplasm | 3.5.1.47 | 1087444.3.3997_17.peg | -
DAPE: diaminopimelate epimerase | LL-2,6-Diaminoheptanedioate <-> meso-2,6-Diaminoheptanedioate | cytoplasm | 5.1.1.7 | KPNIH5_RS08095 or WP_002883394.1 | -
DAPDC: diaminopimelate decarboxylase | meso-2,6-Diaminoheptanedioate + proton -> Carbon dioxide + L-lysine | cytoplasm | 4.1.1.20 | 1087444.3.1753_22.peg or 1087444.3.3615_22.peg or 1087444.3.387_21.peg or 1087444.3.4007_22.peg | -
HMR_6975: HMR 6975 | S-Adenosyl-L-methionine + Peptidyl-L-lysine -> Protein N6-Methyl-L-Lysine + S-Adenosyl-L-homocysteine | cytoplasm | 2.1.1.43 | KPNIH5_RS25515 | -
HMR_6976: S-Adenosyl-L-Methionine:Cytochrome-C-L-Lysine N6-Methyltransferase | Protein N6-Methyl-L-Lysine + S-Adenosyl-L-methionine -> Protein N6,N6-dimethyl-L-lysine + S-Adenosyl-L-homocysteine | cytoplasm | 2.1.1.43 | KPNIH5_RS25515 | -
SDPDS: succinyl-diaminopimelate desuccinylase | Water + N-Succinyl-LL-2,6-diaminoheptanedioate -> LL-2,6-Diaminoheptanedioate + Succinate | cytoplasm | 3.5.1.18 | 1087444.3.3714.peg | -

Genes: WP_004151782.1, 1087444.3.1150.peg, 1087444.3.1581.peg, 1087444.3.2008.peg, 1087444.3.3721.peg, KPNIH5_RS20840, KPNIH5_RS12360, WP_002920570.1, WP_002913227.1, WP_002905425.1, KPNIH5_RS22670, WP_002890227.1, WP_002889272.1, 1087444.3.3997_17.peg, 1087444.3.1753_22.peg, 1087444.3.3615_22.peg, 1087444.3.387_21.peg, 1087444.3.4007_22.peg, KPNIH5_RS08095, WP_002883394.1, KPNIH5_RS25515, KPNIH5_RS18965, KPNIH5_RS10640, WP_002916576.1, KPNIH5_RS05835, KPNIH5_RS11195, KPNIH5_RS07940, KPNIH5_RS25115, 1087444.3.3714.peg, 1087444.3.1439_8.peg, 1087444.3.3358.peg